One subsystem of SRR9205927.asm1 (Gibbons-Lab/2021_microbiome_course_data), a genome-scale metabolic model of an organism or community that the file does not name: 6 reactions and 6 genes.
The model file names no subsystems; reactions are grouped by the subsystem or pathway that their identifiers have in BiGG, VMH, KEGG or MetaCyc, so a group may be only a fragment of its pathway.

- H2O + Se-Adenosylselenohomocysteine → Adenosine + Selenohomocysteine in the cytosol. Se-Adenosylselenohomocysteine hydrolase (EC 3.3.1.1), encoded by k141_96_38.
- H2O + Se-Adenosylselenohomocysteine ⇌ Adenosine + Selenohomocysteine in the cytosol. Se-Adenosylselenohomocysteine hydrolase (EC 3.3.1.1), encoded by k141_96_38.
- ATP + H+ + Selenate → Adenylylselenate + Diphosphate in the cytosol. Selenate adenylyltransferase (EC 2.7.7.4), encoded by k141_36_15 or (k141_36_16 and k141_36_17).
- Adenylylselenate + ATP → 3'-Phosphoadenylylselenate + ADP + H+ in the cytosol. Adenylyl-selenate kinase (EC 2.7.1.25), encoded by k141_36_15 or (k141_36_16 and k141_36_17).
- O-Acetyl-L-serine + Selenide → Acetate + Selenocysteine in the cytosol. O3-Acetyl-L-serine acetate-lyase (adding hydrogen sulfide), cytosol (EC 2.5.1.47), encoded by k141_10_7.
- NADPH + Selenocysteine → L-Alanine + NADP+ + Selenide in the cytosol. Selenocysteine lyase (nadph), encoded by k141_118_9.

Subsystem: Selenoamino acid metabolism